Organism: Escherichia coli O6:H1 (strain CFT073 / ATCC 700928 / UPEC)
Category: Metabolite Pathway / Metabolic
Propagated by homology from SMP0641510

## Summary
Phospholipids are membrane components in E. coli. The major phospholipids of E. coli are phosphatidylethanolamine, phosphatidylglycerol, and cardiolipin. All phospholipids contain sn-glycerol-3-phosphate esterified with fatty acids at the sn-1 and sn-2 positions. The reaction starts from a glycerone phosphate (dihydroxyacetone phosphate) produced in glycolysis. The glycerone phosphate is transformed into an sn-glycerol 3-phosphate (glycerol 3 phosphate) by NADPH-driven glycerol-3-phosphate dehydrogenase. sn-Glycerol 3-phosphate is transformed to a 1-acyl-sn-glycerol 3-phosphate (lysophosphatidic acid). This can be achieved by an sn-glycerol-3-phosphate acyltransferase that interacts either with a long-chain acyl-CoA or with an acyl-[acp]. The 1-acyl-sn-glycerol 3-phosphate is transformed into a 1,2-diacyl-sn-glycerol 3-phosphate (phosphatidic acid) through a 1-acylglycerol-3-phosphate O-acyltransferase. This compound is then converted into a CPD-diacylglycerol through a CTP phosphatidate cytididyltransferase. CPD-diacylglycerol can be transformed either into an L-1-phosphatidylserine or an L-1-phosphatidylglycerol-phosphate through a phosphatidylserine synthase or a phosphatidylglycerophosphate synthase, respectively. The L-1-phosphatidylserine transforms into L-1-phosphatidylethanolamine through a phosphatidylserine decarboxylase. On the other hand, L-1-phosphatidylglycerol-phosphate gets transformed into an L-1-phosphatidyl-glycerol through a phosphatidylglycerophosphatase. These 2 products combine to produce a cardiolipin and an ethanolamine. The L-1 phosphatidyl-glycerol can also interact with cardiolipin synthase resulting in a glycerol and a cardiolipin.

## References
PMID 8041620, PMID 9278503, PMID 16738553, PMID 10074094, PMID 6251087, PMID 6997313, PMID 1557036, PMID 2995358, PMID 2002065, PMID 9205837, PMID 3042771, PMID 7610040, PMID 2846511, PMID 8940025, PMID 9097039, PMID 2846510, PMID 8905232

Pathway: Cardiolipin Biosynthesis CL(17:0cycw7/15:0cycw5/17:0cycw7/15:0cycw5) (SMP0672311)